One subsystem of S11_minglc_871_04-11-2021 (andreas-wagner-uzh/community-assembly-2022), a genome-scale metabolic model of an organism or community that the file does not name: 3 reactions.
The model file names no subsystems; reactions are grouped by the subsystem or pathway that their identifiers have in BiGG, VMH, KEGG or MetaCyc, so a group may be only a fragment of its pathway.

1. 1,4-beta-D-Glucan glucohydrolase
   H2O + CELB => 2 D-Glucose  (cytosol)

2. ADPglucose sugarphosphohydrolase
   H2O + ADPglucose => AMP + Glucose-1-phosphate  (cytosol)

3. alpha,alpha-Trehalose:orthophosphate beta-D-glucosyltransferase
   Phosphate + tre => D-Glucose + beta-D-Glucose 1-phosphate  (cytosol)

Subsystem: Starch and sucrose metabolism